One subsystem of AGORA2 Streptococcus pneumoniae SP23 BS72, a genome-scale metabolic model of Streptococcus pneumoniae SP23 BS72, version 2.01: 8 reactions and 11 genes.

1. anthranilate synthase, EC 4.1.3.27
   chorismate + L-glutamine → anthranilate + L-glutamate + H+ + Pyruvate  (cytosol)
   Genes: 406563.4.1128_2.peg or 406563.4.1129_1.peg

2. anthranilate phosphoribosyltransferase, EC 2.4.2.18
   anthranilate + 5-Phospho-alpha-D-ribose 1-diphosphate → Diphosphate + N-(5-Phospho-D-ribosyl)anthranilate  (cytosol)
   Genes: 406563.4.1127_5.peg

3. phosphoribosylanthranilate isomerase, EC 5.3.1.24
   N-(5-Phospho-D-ribosyl)anthranilate ⇌ 1-(2-Carboxyphenylamino)-1-deoxy-D-ribulose 5-phosphate  (cytosol)
   Genes: 406563.4.1125_6.peg

4. indole-3-glycerol-phosphate synthase, EC 4.1.1.48
   1-(2-Carboxyphenylamino)-1-deoxy-D-ribulose 5-phosphate + H+ → C-(3-Indolyl)-glycerol 3-phosphate + CO2 + H2O  (cytosol)
   Genes: 406563.4.1126_9.peg

5. tryptophan synthase (indoleglycerol phosphate), EC 4.2.1.20
   C-(3-Indolyl)-glycerol 3-phosphate + L-serine → Glyceraldehyde 3-phosphate + H2O + L-tryptophan  (cytosol)
   Genes: 406563.4.1123_10.peg or 406563.4.1124_11.peg

6. (1S,2R)-1-C-(indol-3-yl)glycerol 3-phosphate, EC 4.2.1.20
   C-(3-Indolyl)-glycerol 3-phosphate ⇌ Glyceraldehyde 3-phosphate + Indole  (cytosol)
   Genes: CGSSP23BS72_RS18225 and CGSSP23BS72_RS18220

7. tryptophan synthase (indole), EC 4.2.1.122, 4.2.1.20
   Indole + L-serine → H2O + L-tryptophan  (cytosol)
   Genes: CGSSP23BS72_RS18220 and CGSSP23BS72_RS18225

8. anthranilate synthase 2, EC 4.1.3.27
   chorismate + Ammonium → anthranilate + H2O + H+ + Pyruvate  (cytosol)
   Genes: CGSSP23BS72_RS18250 and CGSSP23BS72_RS18245

Genes: 406563.4.1127_5.peg, 406563.4.1128_2.peg, 406563.4.1129_1.peg, CGSSP23BS72_RS18250, CGSSP23BS72_RS18245, 406563.4.1126_9.peg, 406563.4.1125_6.peg, 406563.4.1123_10.peg, 406563.4.1124_11.peg, CGSSP23BS72_RS18220, CGSSP23BS72_RS18225

Subsystem: Tryptophan metabolism